Lactobacillus helveticus strain CAUH18 (Tjmoutinho/Lactobacillus): Cysteine and methionine metabolism
Organism: Lactobacillus helveticus
8 reactions and 9 genes.
The model file names no subsystems; reactions are grouped by the subsystem or pathway that their identifiers have in BiGG, VMH, KEGG or MetaCyc, so a group may be only a fragment of its pathway.

- H2O + 5-Methylthioadenosine <-> Adenine + 5-Methylthio-D-ribose in the cytosol. Methylthioadenosine methylthioribohydrolase (EC 3.2.2.16, 3.2.2.9), encoded by 1587_._25_._peg_._1489 and 1587_._25_._peg_._1489.
- H2O + S-Adenosyl-homocysteine <-> Adenine + S-Ribosylhomocysteine in the cytosol. S-Adenosyl-L-homocysteine homocysteinylribohydrolase (EC 3.2.2.9), encoded by 1587_._25_._peg_._1489 and 1587_._25_._peg_._1489.
- H2S + O-Acetyl-L-serine -> Acetate + L-Cysteine in the cytosol. O3-acetyl-L-serine:hydrogen-sulfide 2-amino-2-carboxyethyltransferase (EC 2.5.1.47, 2.5.1.65), encoded by 1587_._25_._peg_._949.
- Homocysteine + 5-Methyltetrahydropteroyltri-L-glutamate <-> L-Methionine + Tetrahydropteroyltri-L-glutamate in the cytosol. 5-Methyltetrahydropteroyltri-L-glutamate:L-homocysteine S-methyltransferase (EC 2.1.1.14), encoded by 1587_._25_._peg_._2181.
- H2O + ATP + L-Methionine -> Phosphate + PPi + S-Adenosyl-L-methionine + H+ in the cytosol. ATP:L-methionine S-adenosyltransferase (EC 2.5.1.6), encoded by 1587_._25_._peg_._482.
- S-Adenosyl-L-methionine + Homocysteine -> S-Adenosyl-homocysteine + L-Methionine + H+ in the cytosol. S-Adenosyl-L-methionine:L-homocysteine S-methyltransferase (EC 2.1.1.10), encoded by 1587_._25_._peg_._1145.
- NAD + 3-Mercaptolactate <-> NADH + H+ + Mercaptopyruvate in the cytosol. 3-Mercaptolactate:NAD+ oxidoreductase (EC 1.1.1.27), encoded by 1587_._25_._peg_._1397 or 1587_._25_._peg_._291 or 1587_._25_._peg_._673.
- Succinyl-CoA + L-Homoserine -> CoA + O-Succinyl-L-homoserine in the cytosol. Succinyl-CoA:L-homoserine O-succinyltransferase (EC 2.3.1.46), encoded by 1587_._25_._peg_._950.

Genes: 1587_._25_._peg_._1489, 1587_._25_._peg_._1145, 1587_._25_._peg_._949, 1587_._25_._peg_._2181, 1587_._25_._peg_._482, 1587_._25_._peg_._1397, 1587_._25_._peg_._291, 1587_._25_._peg_._673, 1587_._25_._peg_._950